One subsystem of 1496.2748.PATRIC.KEGGprot.bhi (csbl/cdifficile_diet_interactions), a genome-scale metabolic model of an organism or community that the file does not name: 4 reactions and 5 genes.
The model file names no subsystems; reactions are grouped by the subsystem or pathway that their identifiers have in BiGG, VMH, KEGG or MetaCyc, so a group may be only a fragment of its pathway.
Identifiers like cdf:CD630_15350 are KEGG genes, often of other species, which seem to stand in for this genome's matching genes.

- HCN + H2S2O3 ⇌ Thiocyanate + H+ + Sulfite in the cytosol. thiosulfate:cyanide sulfurtranserase (EC 2.8.1.1), encoded by cdf:CD630_15350.
- Alkanesulfonate + O2 + FMNH2 ⇌ H2O + FMN + Sulfite + RCHO in the cytosol. alkanesulfonate, reduced-FMN:oxygen oxidoreductase (EC 1.14.14.5), encoded by pam:PANA_1376.
- H2O + 3-phosphoadenylylsulfate → Phosphate + APS in the cytosol. 3'-Phospho-5'-Adenylyl Sulfate 3'-Phosphohydrolase (EC 3.1.3.7), encoded by cdc:CD196_1175 or oho:Oweho_1258.
- Methyl sulfide + H2O + mql7 ⇌ DMSO + Menaquinol in the cytosol. dimethyl sulfide:menaquinone oxidoreductase (EC 1.8.5.3), encoded by vfi:VF_A0081.

Subsystem: Sulfur metabolism